One subsystem of Path2Models BMID000000142091, a genome-scale metabolic model of Natronobacterium gregoryi (strain ATCC 43098 / CCM 3738 / NCIMB 2189 / SP2): 1 reaction and 1 gene.
The model assigns no subsystems; reactions are grouped by the KEGG pathway of their KEGG reaction, so a group may be only a fragment of its pathway. Arrows are two-way because the pipeline did not curate directions.

1. (1S,2R)-1-C-(indol-3-yl)glycerol 3-phosphate D-glyceraldehyde-3-phosphate-lyase, EC 4.1.2.8, 4.2.1.20
   indole + D-glyceraldehyde 3-phosphate <=> (1S,2R)-1-C-(indol-3-yl)glycerol 3-phosphate(2-)  (intracellular)
   Genes: trpA

Subsystem: Benzoxazinoid biosynthesis